De Novo Triacylglycerol Biosynthesis TG(16:0/20:3(8Z,11Z,14Z)/22:1(13Z)) (SMP0032805, PW033705)

Organism: Homo sapiens
Category: Metabolic

Summary
A triglyceride (TG, triacylglycerol, TAG, or triacylglyceride) is an ester derived from glycerol and three fatty acids. Triglycerides are the main constituents of body fat in humans and other animals, as well as vegetable fat. They are also present in the blood to enable the bidirectional transference of adipose fat and blood glucose from the liver, and are a major component of human skin oils. (Wikipedia) De novo biosynthesis of triglycerides is also known as the phosphatidic acid pathway, and it is mainly associated with the liver and adipose tissue. All membrane-localized enzymes are coloured dark green in the image. First, dihydroxyacetone phosphate (or glycerone phosphate) from glycolysis is used by the cytosolic enzyme glycerol-3-phosphate dehydrogenase [NAD(+)] to synthesize sn-glycerol 3-phosphate. Second, the mitochondrial outer membrane enzyme glycerol-3-phosphate acyltransferase esterifies an acyl-group to the sn-1 position of sn-glycerol 3-phosphate to form 1-acyl-sn-glycerol 3-phosphate (lysophosphatidic acid or LPA). The next three steps are localized to the endoplasmic reticulum membrane. The enzyme 1-acyl-sn-glycerol-3-phosphate acyltransferase converts LPA into phosphatidic acid (1,2-diacyl-sn-glycerol 3-phosphate) by esterifying an acyl-group to the sn-2 position of the glycerol backbone. Next, magnesium-dependent phosphatidate phosphatase catalyzes the conversion of phosphatidic acid into diacylglycerol. Last, the enzyme diacylglycerol O-acyltransferase synthesizes triacylglycerol from diacylglycerol and a fatty acyl-CoA.

Proteins
Glycerol-3-phosphate acyltransferase 1, mitochondrial (GPAM, Q9HCL2); Glycerol-3-phosphate dehydrogenase [NAD(+)], cytoplasmic (GPD1, P21695); 1-acyl-sn-glycerol-3-phosphate acyltransferase alpha (AGPAT1, Q99943); Diacylglycerol O-acyltransferase 1 (DGAT1, O75907); Phosphatidate phosphatase LPIN1 (LPIN1, Q14693)

Metabolites
Coenzyme A; DG(16:0/20:3(8Z,11Z,14Z)/0:0); Dihomo-gamma-Linolenoyl-CoA; Dihydroxyacetone phosphate; Erucoyl-CoA; Glycerol 3-phosphate; Hydrogen Ion; LPA(16:0/0:0); NAD; NADH; PA(16:0/20:3(8Z,11Z,14Z)); Palmityl-CoA; Phosphate; TG(16:0/20:3(8Z,11Z,14Z)/22:1(13Z)); Water

Reactions
1. NADH + Dihydroxyacetone phosphate + Hydrogen Ion => NAD + Glycerol 3-phosphate; catalyst: Glycerol-3-phosphate dehydrogenase [NAD(+)], cytoplasmic (GPD1)
2. Palmityl-CoA + Glycerol 3-phosphate => Coenzyme A + LPA(16:0/0:0); catalyst: Glycerol-3-phosphate acyltransferase 1, mitochondrial (GPAM)
3. Dihomo-gamma-Linolenoyl-CoA + LPA(16:0/0:0) => Coenzyme A + PA(16:0/20:3(8Z,11Z,14Z)); catalyst: 1-acyl-sn-glycerol-3-phosphate acyltransferase alpha (AGPAT1)
4. Water + PA(16:0/20:3(8Z,11Z,14Z)) => DG(16:0/20:3(8Z,11Z,14Z)/0:0) + Phosphate; catalyst: Phosphatidate phosphatase LPIN1 (LPIN1)
5. DG(16:0/20:3(8Z,11Z,14Z)/0:0) + Erucoyl-CoA => Coenzyme A + TG(16:0/20:3(8Z,11Z,14Z)/22:1(13Z)); catalyst: Diacylglycerol O-acyltransferase 1 (DGAT1)

Linked pathways
Glycolysis via Dihydroxyacetone phosphate

References
PMID 18238778, PMID 21873652, PMID 16214399, PMID 8944226, PMID 24549054, PMID 7772607, PMID 14702039, PMID 17974005